Path2Models BMID000000142336: genome-scale metabolic model of Anaerobaculum mobile (strain ATCC BAA-54 / DSM 13181 / NGA)
Generated automatically from KEGG and MetaCyc with the SuBliMinaL Toolbox for the Path2Models project (PMID 24180668). The file also holds 761 placeholder transport steps without genes, one for each metabolite, which are not listed.

The model has 723 reactions, 1464 metabolites and 483 genes. Metabolites by compartment: intracellular 716, extracellular 715, biomass 33.
The model assigns no subsystems; reactions are grouped by the KEGG pathway of their KEGG reaction, so a group may be only a fragment of its pathway. Arrows are two-way because the pipeline did not curate directions.

Subsystems (reactions, genes):
- Purine metabolism: 77, 65
- Pyrimidine metabolism: 62, 36
- Fatty acid biosynthesis: 42, 9
- Glycolysis / Gluconeogenesis: 35, 47
- Arginine and proline metabolism: 34, 28
- Phenylalanine, tyrosine and tryptophan biosynthesis: 29, 17
- Cysteine and methionine metabolism: 27, 23
- Glycine, serine and threonine metabolism: 25, 41
- Methane metabolism: 24, 45
- Alanine, aspartate and glutamate metabolism: 24, 18
- Valine, leucine and isoleucine biosynthesis: 24, 15
- Aminoacyl-tRNA biosynthesis: 24, 26
- Pyruvate metabolism: 23, 38
- Amino sugar and nucleotide sugar metabolism: 22, 20
- Lysine biosynthesis: 20, 22
- Pentose phosphate pathway: 19, 21
- Pantothenate and CoA biosynthesis: 19, 19
- Lipopolysaccharide biosynthesis: 18, 16
- One carbon pool by folate: 17, 11
- Carbon fixation in photosynthetic organisms: 16, 17
- Starch and sucrose metabolism: 16, 16
- Terpenoid backbone biosynthesis: 15, 9
- Citrate cycle (TCA cycle): 14, 29
- Valine, leucine and isoleucine degradation: 14, 25
- Carbon fixation pathways in prokaryotes: 14, 40
- Peptidoglycan biosynthesis: 14, 12
- Histidine metabolism: 14, 16
- Nicotinate and nicotinamide metabolism: 14, 8
- Glycerophospholipid metabolism: 13, 11
- Reactions with no subsystem: 13, 38
- Glyoxylate and dicarboxylate metabolism: 12, 13
- Fructose and mannose metabolism: 11, 11
- Thiamine metabolism: 11, 8
- Folate biosynthesis: 11, 9
- Porphyrin and chlorophyll metabolism: 11, 7
- Propanoate metabolism: 9, 14
- Riboflavin metabolism: 9, 5
- Biotin metabolism: 9, 7
- Galactose metabolism: 8, 5
- Glutathione metabolism: 8, 3
- Glycerolipid metabolism: 8, 8
- Pentose and glucuronate interconversions: 7, 9
- Nitrogen metabolism: 7, 4
- Phenylalanine metabolism: 7, 6
- Selenocompound metabolism: 7, 6
- Butanoate metabolism: 6, 17
- Biosynthesis of unsaturated fatty acids: 6, 7
- Lipoic acid metabolism: 6, 3
- Cyanoamino acid metabolism: 5, 5
- Taurine and hypotaurine metabolism: 5, 6
- D-Glutamine and D-glutamate metabolism: 5, 5
- Tyrosine metabolism: 5, 5
- Streptomycin biosynthesis: 5, 5
- C5-Branched dibasic acid metabolism: 4, 6
- Polyketide sugar unit biosynthesis: 4, 4
- beta-Alanine metabolism: 3, 3
- Glucosinolate biosynthesis: 3, 2
- Ubiquinone and other terpenoid-quinone biosynthesis: 3, 4
- Tropane, piperidine and pyridine alkaloid biosynthesis: 3, 4
- Vitamin B6 metabolism: 3, 4
- Fatty acid degradation: 2, 2
- Sulfur metabolism: 2, 2
- Novobiocin biosynthesis: 2, 4
- Isoquinoline alkaloid biosynthesis: 2, 3
- Styrene degradation: 2, 1
- D-Alanine metabolism: 2, 4
- Polycyclic aromatic hydrocarbon degradation: 2, 1
- Chloroalkane and chloroalkene degradation: 2, 1
- Naphthalene degradation: 2, 1
- Aminobenzoate degradation: 2, 2
- Inositol phosphate metabolism: 1, 1
- Ascorbate and aldarate metabolism: 1, 1
- Synthesis and degradation of ketone bodies: 1, 1
- Lysine degradation: 1, 1
- Benzoxazinoid biosynthesis: 1, 1
- Butirosin and neomycin biosynthesis: 1, 1
- Biosynthesis of vancomycin group antibiotics: 1, 1
- Xylene degradation: 1, 1
- Nitrotoluene degradation: 1, 7
- Fatty acid elongation: 1, 1
- Arachidonic acid metabolism: 1, 1
- Zeatin biosynthesis: 1, 1
- N-Glycan biosynthesis: 1, 1
- Biosynthesis of ansamycins: 1, 3
- Geraniol degradation: 1, 1

Biomass reaction BIOMASS_REACTION: glycine + L-tyrosine zwitterion + L-aspartate(1-) + L-lysinium(1+) + L-threonine zwitterion + L-isoleucine zwitterion + L-leucine zwitterion + L-valine zwitterion + L-argininium(1+) + L-asparagine zwitterion + glutamate(1-) + L-glutamine zwitterion + L-proline + L-histidine zwitterion + L-alanine zwitterion + L-serine + L-cysteine zwitterion + L-methionine zwitterion + L-phenylalanine + L-tryptophan zwitterion + AMP + GMP(3-) + CMP + UMP(2-) + dAMP + dGMP(2-) + dCMP(2-) + dTMP + glycogen + ATP => ADP + phosphate + biomass